Peroxisome - Mycobacterium tuberculosis BT1
KEGG pathway mtut04146
Organism: Mycobacterium tuberculosis BT1 (Prokaryotes > Bacteria > Actinomycetota > Mycobacterium)
Genes are placed on KEGG's reference pathway by orthology. The organism may not use every step.
Class: Cellular Processes > Transport and catabolism

Peroxisomes are essential organelles that play a key role in redox signalling and lipid homeostasis. They contribute to many crucial metabolic processes such as fatty acid oxidation, biosynthesis of ether lipids and free radical detoxification. The biogenesis of peroxisomes starts with the early peroxins PEX3, PEX16 and PEX19 and proceeds via several steps. The import of membrane proteins into peroxisomes needs PEX19 for recognition, targeting and insertion via docking at PEX3. Matrix proteins in the cytosol are recognized by peroxisomal targeting signals (PTS) and transported to the docking complex at the peroxisomal membrane. Peroxisomes' deficiencies lead to severe and often fatal inherited peroxisomal disorders (PD). PDs are usually classified in two groups. The first group is disorders of peroxisome biogenesis which include Zellweger syndrome, and the second group is single peroxisomal enzyme deficiencies.

## Genes
  far (HKBT1_0898): fatty-acid-CoA racemase [K01796; EC 5.1.99.4]
  mcr (HKBT1_1214): putative alpha-methylacyl-CoA racemase Mcr [K01796; EC 5.1.99.4]
  fadD15 (HKBT1_2306): long-chain-fatty-acid--CoA ligase [K01897; EC 6.2.1.3]
  nudC (HKBT1_3371): NADH pyrophosphatase [K03426; EC 3.6.1.22]
  HKBT1_2375: putative flavoprotein [K00803; EC 2.5.1.26]
  agpS (HKBT1_3264): alkyldihydroxyacetonephosphate synthase AgpS [K00803; EC 2.5.1.26]
  aao (HKBT1_1996): D-amino acid oxidase [K00273; EC 1.4.3.3]
  icd2 (HKBT1_0073): isocitrate dehydrogenase [K00031; EC 1.1.1.42]
  icd1 (HKBT1_3524): isocitrate dehydrogenase [K00031; EC 1.1.1.42]
  sodC (HKBT1_0449): periplasmic superoxide dismutase [K04565; EC 1.15.1.1]
  sodA (HKBT1_4061): superoxide dismutase [K04564; EC 1.15.1.1]
